One subsystem of Path2Models BMID000000141333, a genome-scale metabolic model of Buchnera aphidicola subsp. Schizaphis graminum (strain Sg): 7 reactions and 8 genes.
The model assigns no subsystems; reactions are grouped by the KEGG pathway of their KEGG reaction, so a group may be only a fragment of its pathway. Arrows are two-way because the pipeline did not curate directions.

1. enzyme N6-(dihydrolipoyl)lysine:NAD+ oxidoreductase, EC 1.8.1.4
   H(+) + NADH(2-) + Enzyme N6-(lipoyl)lysine <-> dihydrolipoylprotein + NAD(+)  (intracellular)
   Genes: lpdA [BUsg201] or BUSG_RS01535 [BUsg292] or sucB [BUsg293] or aceE [BUsg199] or BUSG_RS01055 [BUsg200]

2. (S)-2-methylbutanoyl-CoA:enzyme N6-(dihydrolipoyl)lysine S-(2-methylbutanoyl)transferase, EC 2.3.1.168
   dihydrolipoylprotein + 2-methylbutanoyl-CoA <-> CoA + [Dihydrolipoyllysine-residue (2-methylpropanoyl)transferase] S-(2-methylbutanoyl)dihydrolipoyllysine  (intracellular)
   Genes: lpdA [BUsg201]

3. R07604, EC 1.2.4.4
   H(+) + [Dihydrolipoyllysine-residue (2-methylpropanoyl)transferase] S-(2-methylbutanoyl)dihydrolipoyllysine + Thiamine diphosphate <-> 2-Methyl-1-hydroxybutyl-TPP + Enzyme N6-(lipoyl)lysine  (intracellular)
   Genes: lpdA [BUsg201]

4. R07603, EC 1.2.4.4
   2 H(+) + (S)-3-methyl-2-oxovalerate + Thiamine diphosphate <-> CO(2) + 2-Methyl-1-hydroxybutyl-TPP  (intracellular)
   Genes: lpdA [BUsg201]

5. L-Isoleucine:2-oxoglutarate aminotransferase, EC 2.6.1.42, 2.6.1.67
   2-oxoglutarate + L-isoleucine zwitterion <-> (S)-3-methyl-2-oxovalerate + L-glutamate  (intracellular)
   Genes: MetaCyc_MONOMER_6016

6. L-Leucine:2-oxoglutarate aminotransferase, EC 2.6.1.42, 2.6.1.6, 2.6.1.67
   4-methyl-2-oxopentanoate + L-glutamate <-> L-leucine zwitterion + 2-oxoglutarate  (intracellular)
   Genes: MetaCyc_MONOMER_6040

7. L-Valine:2-oxoglutarate aminotransferase, EC 2.6.1.42, 2.6.1.6
   3-methyl-2-oxobutanoate + L-glutamate <-> L-valine zwitterion + 2-oxoglutarate  (intracellular)
   Genes: MetaCyc_MONOMER_6028

Subsystem: Valine, leucine and isoleucine degradation